Path2Models BMID000000142823: Propanoate metabolism
Organism: Pyrococcus sp. ST04
6 reactions and 12 genes.
The model assigns no subsystems; reactions are grouped by the KEGG pathway of their KEGG reaction, so a group may be only a fragment of its pathway. Arrows are two-way because the pipeline did not curate directions.

- CoA + acetoacetyl-CoA(4-) ⇌ 2 acetyl-CoA(4-) in the intracellular. Acetyl-CoA:acetyl-CoA C-acetyltransferase (EC 2.3.1.16, 2.3.1.9), encoded by PY04_RS05670 [Py04_1084].
- succinyl-CoA(5-) ⇌ (R)-methylmalonyl-CoA(5-) in the intracellular. (R)-Methylmalonyl-CoA CoA-carbonylmutase (EC 5.4.99.2), encoded by PY04_RS01055 [Py04_0199] or PY04_RS06680 [Py04_1276].
- (R)-methylmalonyl-CoA(5-) ⇌ (S)-methylmalonyl-CoA(5-) in the intracellular. Methylmalonyl-CoA epimerase (EC 5.1.99.1), encoded by mce [Py04_0191].
- 3-oxopropanoate + L-glutamate ⇌ beta-alanine zwitterion + 2-oxoglutarate in the intracellular. beta-alanine:2-oxoglutarate aminotransferase (EC 2.6.1.19, 2.6.1.55), encoded by PY04_RS03630 [Py04_0695] or PY04_RS06945 [Py04_1327] or PY04_RS07275 [Py04_1388].
- 3-oxopropanoate + L-alanine zwitterion ⇌ beta-alanine zwitterion + pyruvate in the intracellular. L-Alanine:3-oxopropanoate aminotransferase (EC 2.6.1.18), encoded by PY04_RS03630 [Py04_0695] or PY04_RS06945 [Py04_1327] or PY04_RS07275 [Py04_1388].
- 2 H(+) + CO(2) + 2 reduced ferredoxin + propionyl-CoA(4-) ⇌ CoA + 2-oxobutanoate + 2 oxidized ferredoxin in the intracellular. 2-oxobutanoate:ferredoxin 2-oxidoreductase (CoA-propanoylating) (EC 1.2.7.1, 1.2.7.2), encoded by porB [Py04_1076] or porA [Py04_1077] or porD [Py04_1078] or PY04_RS05645 [Py04_1079] or porA [Py04_1080] or PY04_RS05660 [Py04_1082].

Genes: PY04_RS05670, PY04_RS01055, PY04_RS06680, mce, PY04_RS03630, PY04_RS06945, PY04_RS07275, porB, porA, porD, PY04_RS05645, PY04_RS05660